Pathway: Carbon metabolism - Candidatus Hodgkinia cicadicola Dsem
KEGG pathway hci01200
Organism: Candidatus Hodgkinia cicadicola Dsem (Prokaryotes > Bacteria > Alphaproteobacteria > Hodgkinia)
Genes are placed on KEGG's reference pathway by orthology. The organism may not use every step.
Only part of this genome's gene assignments is listed here.
Class: Pathway map

[Cysteine biosynthesis, serine => cysteine (module M00021, complete in this genome)]
Step 1: L-Serine => O-Acetyl-L-serine. L-Serine + Acetyl-CoA <=> O-Acetyl-L-serine + CoA (R00586, EC 2.3.1.30). Catalysed by serine O-acetyltransferase: cysE (HCDSEM_145).
Step 2: O-Acetyl-L-serine + Hydrogen sulfide => L-Cysteine. O-Acetyl-L-serine + Hydrogen sulfide <=> L-Cysteine + Acetate (R00897, EC 2.5.1.47). Catalysed by cysteine synthase: cysK (HCDSEM_110).

[Further reactions]
* Glycine => L-Serine. 5,10-Methylenetetrahydrofolate + Glycine + H2O <=> Tetrahydrofolate + L-Serine (R00945, EC 2.1.2.1). Catalysed by glycine hydroxymethyltransferase: glyA (HCDSEM_135).
* 5,10-Methylenetetrahydrofolate => 5-Methyltetrahydrofolate. 5-Methyltetrahydrofolate + NAD+ <=> 5,10-Methylenetetrahydrofolate + NADH + H+ (R07168, EC 1.5.1.54). Catalysed by methylenetetrahydrofolate reductase (NADH): metF (HCDSEM_030).
* D-Ribose 5-phosphate <=> 5-Phospho-alpha-D-ribose 1-diphosphate. ATP + D-Ribose 5-phosphate <=> AMP + 5-Phospho-alpha-D-ribose 1-diphosphate (R01049, EC 2.7.6.1). Catalysed by ribose-phosphate pyrophosphokinase: prs (HCDSEM_095).

[Modules complete in this genome]
* Cysteine biosynthesis, serine => cysteine (M00021)
* PRPP biosynthesis, ribose-5P => PRPP (M00005)
